A KEGG organism pathway
Organism: Methylobacterium sp. DM1 (Prokaryotes > Bacteria > Alphaproteobacteria > Methylobacterium)
Projected from a reference pathway through KEGG orthologs, so not all of it need apply to this organism.

Reaction sequence 1:
1) Propanoyl-CoA => (S)-Methylmalonyl-CoA. ATP + Propanoyl-CoA + HCO3- <=> ADP + Orthophosphate + (S)-Methylmalonyl-CoA (R01859, EC 6.4.1.3). Catalysed by propionyl-CoA carboxylase alpha subunit: C0214_16595; propionyl-CoA carboxylase beta subunit: C0214_01235.
2) (S)-Methylmalonyl-CoA <=> (R)-Methylmalonyl-CoA. (R)-Methylmalonyl-CoA <=> (S)-Methylmalonyl-CoA (R02765, EC 5.1.99.1). Catalysed by methylmalonyl-CoA/ethylmalonyl-CoA epimerase: mce (C0214_04620).
3) (R)-Methylmalonyl-CoA <=> Succinyl-CoA (R00833, EC 5.4.99.2). Catalysed by methylmalonyl-CoA mutase: C0214_13380, C0214_26240.

Further reactions:
* Propenoyl-CoA <=> 3-Hydroxypropionyl-CoA. 3-Hydroxypropionyl-CoA <=> Propenoyl-CoA + H2O (R03045, EC 4.2.1.17). Catalysed by 3-hydroxyacyl-CoA dehydrogenase / enoyl-CoA hydratase / 3-hydroxybutyryl-CoA epimerase: C0214_17935.
* Propanoyl-CoA <=> Propionyladenylate. Propionyladenylate + CoA <=> AMP + Propanoyl-CoA (R00926, EC 6.2.1.1, 6.2.1.17). Catalysed by acetyl-CoA synthetase: acs (C0214_14465), C0214_24440; propionyl-CoA synthetase: prpE (C0214_11175).
* Propionyladenylate <=> Propanoate. ATP + Propanoate <=> Diphosphate + Propionyladenylate (R01354, EC 6.2.1.1, 6.2.1.17). Catalysed by acetyl-CoA synthetase: acs, C0214_24440; propionyl-CoA synthetase: prpE.
* Enzyme N6-(dihydrolipoyl)lysine => Enzyme N6-(lipoyl)lysine. Enzyme N6-(dihydrolipoyl)lysine + NAD+ <=> Enzyme N6-(lipoyl)lysine + NADH + H+ (R07618, EC 1.8.1.4). Catalysed by dihydrolipoyl dehydrogenase: lpdA (C0214_15615), C0214_09585, C0214_22415.
* Propanoate <=> Propanoyl-CoA. Acetyl-CoA + Propanoate <=> Acetate + Propanoyl-CoA (R00928, EC 2.8.3.1). Catalysed by propionate CoA-transferase: C0214_11770.
* Propanoate <=> Propanoyl phosphate. ATP + Propanoate <=> ADP + Propanoyl phosphate (R01353, EC 2.7.2.1). Catalysed by acetate kinase: C0214_07180, C0214_02030.
* Propenoyl-CoA => Propanoyl-CoA. Propanoyl-CoA + NADP+ <=> Propenoyl-CoA + NADPH + H+ (R00919, EC 1.3.1.-). Catalysed by acrylyl-CoA reductase (NADPH): C0214_21240.
* Acetyl-CoA => Malonyl-CoA. ATP + Acetyl-CoA + HCO3- <=> ADP + Orthophosphate + Malonyl-CoA (R00742, EC 6.4.1.2). Catalysed by acetyl-CoA carboxylase, biotin carboxylase subunit: accC (C0214_04760); acetyl-CoA carboxylase carboxyl transferase subunit alpha: C0214_25925; acetyl-CoA carboxylase carboxyl transferase subunit beta: C0214_24505; acetyl-CoA carboxylase biotin carboxyl carrier protein: accB (C0214_04755).
* Malonyl-CoA => Acetyl-CoA. Malonyl-CoA <=> Acetyl-CoA + CO2 (R00233, EC 4.1.1.9). Catalysed by malonyl-CoA decarboxylase: C0214_25910.
* Succinate <=> Succinyl-CoA. ATP + Succinate + CoA <=> ADP + Orthophosphate + Succinyl-CoA (R00405, EC 6.2.1.5). Catalysed by succinyl-CoA synthetase alpha subunit: C0214_09605, C0214_07120; succinyl-CoA synthetase beta subunit: C0214_09610, C0214_07125.
* (S)-Lactate <=> Lactoyl-CoA. Lactoyl-CoA + Propanoate <=> (S)-Lactate + Propanoyl-CoA (R01449, EC 2.8.3.1). Catalysed by propionate CoA-transferase: C0214_11770.

Compounds on the reference map, across all species:
Acetyl-CoA; Succinate; Thiamin diphosphate; Malonyl-CoA; Succinyl-CoA; beta-Alanine; Propanoyl-CoA; 2-Oxobutanoate; Glycerone phosphate; Propanoate; (S)-Lactate; 3-Oxopropanoate; (S)-Lactaldehyde; Propanal; Acrylic acid; Methylglyoxal; Propane-1,2-diol; (S)-Methylmalonyl-CoA; Propynoate; Lactoyl-CoA; Propenoyl-CoA; 3-Hydroxypropanoate; (R)-Methylmalonyl-CoA; Methylmalonate; 2-Methylcitrate; beta-Alanyl-CoA; Propanoyl phosphate; (Z)-But-2-ene-1,2,3-tricarboxylate; (2S,3R)-3-Hydroxybutane-1,2,3-tricarboxylate; Hydroxyacetone; 3-Hydroxypropionyl-CoA; Propane-1-ol; Propionyladenylate; 2-Hydroxybutanoic acid; 3-Oxopropionyl-CoA; (S)-Methylmalonate semialdehyde; Enzyme N6-(lipoyl)lysine; Enzyme N6-(dihydrolipoyl)lysine; 2-(alpha-Hydroxypropyl)thiamine diphosphate; Enzyme N6-(S-propyldihydrolipoyl)lysine; 2-Methyl-trans-aconitate

Name of this pathway: Propanoate metabolism - Methylobacterium sp. DM1
KEGG pathway metd00640
Class: Metabolism > Carbohydrate metabolism

Modules complete in this genome:
* Propanoyl-CoA metabolism, propanoyl-CoA => succinyl-CoA (M00741)

Related pathways:
* Glycolysis / Gluconeogenesis; Citrate cycle (TCA cycle); Glycine, serine and threonine metabolism; Cysteine and methionine metabolism; Valine, leucine and isoleucine degradation; beta-Alanine metabolism; Pyruvate metabolism; C5-Branched dibasic acid metabolism; Pantothenate and CoA biosynthesis
